Phospholipid Biosynthesis CL(10:0/16:1(9Z)/20:1(13Z)/22:1(11Z)) (PW757158)

Organism: Escherichia coli
Category: Metabolic

Summary
Phospholipids are membrane components in E. coli. The major phospholipids of E. coli are phosphatidylethanolamine, phosphatidylglycerol and cardiolipin. All phospholipids contain sn-glycerol-3-phosphate esterified with fatty acids at the sn-1 and sn-2 positions. The reaction starts from a glycerone phosphate (dihydroxyacetone phosphate) produced in glycolysis. The glycerone phosphate is transformed to a sn-glycerol 3-phosphate (glycerol 3 phosphate) by NADPH driven glycerol-3-phosphate dehydrogenase. Sn-glycerol 3-phosphate is transformed to a 1-acyl-sn-glycerol 3-phosphate(1-oleyl-2-lyso-phosphatidate , 1-palmitoylglycerol 3-phosphate , 1-stearoyl-sn-glycerol 3-phosphate). This can be achieve by a sn-glycerol-3-phosphate 1-0-acyltransferase that interacts either with a long-chain acyl-CoA or with an acyl-[acp]. The 1-acyl-sn-glycerol 3-phosphate is transformed into a 1,2-diacyl-sn-glycerol 3-phosphate through a 1-acylglycerol-3-phosphate O-acyltransferase. This compound is then converted into a CPD-diacylglycerol through a CTP (phosphatidate cytididyltransferase. CPD-diacylglycerol can be transformed either to a L-1-phosphatidylserine or a L-1-phosphatidylglycerol-phosphate through a phosphatidylserine synthase or a phosphatidylglycerophosphate synthase respectively. The L-1-phosphatidylserine transforms into L-1-phosphatidylethanolamine through a phosphatidylserine decarboxylase, o the other hand L-1-phosphatidylglycerol-phosphate gets transformed into a L-1-phosphatidyl-glycerol through a phosphatidylglycerophosphatase. These 2 products combines produce a cardiolipin and a ethanolamine. The L-1 phosphatidyl-glycerol can also interact with cardiolipin synthase resulting in a glycerol and a cardiolipin.

References
PMID 26443744